A_shahii (behzadk/ParaGEM): genome-scale metabolic model of an organism or community that the file does not name
File A_shahii.xml in the GitHub repository behzadk/ParaGEM.

The model has 1154 reactions, 907 metabolites and 385 genes. Metabolites by compartment: cytosol 657, periplasm 128, extracellular space 122.
The model file names no subsystems; reactions are grouped by the subsystem or pathway that their identifiers have in BiGG, VMH, KEGG or MetaCyc, so a group may be only a fragment of its pathway.

Subsystems (reactions, genes):
- Exchange and demand reactions: 122, 0
- Glycerophospholipid metabolism: 94, 11
- Cell Envelope Biosynthesis: 92, 21
- Cofactor and Prosthetic Group Biosynthesis: 80, 46
- Transport, Inner Membrane: 79, 19
- Nucleotide Salvage Pathway: 69, 27
- Alternate Carbon Metabolism: 64, 50
- Transport: 51, 24
- Transport, Outer Membrane Porin: 34, 1
- Transport, extracellular: 31, 6
- Inorganic Ion Transport and Metabolism: 29, 9
- Murein Recycling: 21, 11
- Tyrosine, Tryptophan, and Phenylalanine Metabolism: 21, 16
- Purine and Pyrimidine Biosynthesis: 20, 18
- Membrane Lipid Metabolism: 19, 6
- Arginine and proline metabolism: 18, 15
- Valine, leucine, and isoleucine metabolism: 14, 8
- Transport, Outer Membrane: 14, 2
- Glycolysis / Gluconeogenesis: 14, 20
- Histidine metabolism: 13, 11
- Methionine Metabolism: 12, 7
- Threonine and Lysine Metabolism: 12, 9
- Reactions with no subsystem: 11, 4
- Folate Metabolism: 11, 7
- Lipopolysaccharide Biosynthesis / Recycling: 11, 10
- Cysteine Metabolism: 9, 10
- Oxidative Phosphorylation: 8, 6
- Glycine and Serine Metabolism: 8, 8
- Pentose phosphate pathway: 8, 5
- Murein Biosynthesis: 8, 4
- Alanine and Aspartate Metabolism: 7, 7
- Pyruvate metabolism: 6, 6
- Amino Acid Metabolism: 6, 4
- Glutamate metabolism: 6, 6
- NAD Metabolism: 6, 5
- Central Metabolism: 5, 6
- Amino acids and related molecules: 5, 3
- Anaplerotic Reactions: 5, 3
- Nucleotides and nucleic acids: 4, 3
- 4 hydroxyphenylacetate catabolism: 4, 2
- Nucleotide Metabolism: 4, 4
- Methylglyoxal Metabolism: 4, 4
- Fatty Acid Metabolism: 4, 0
- Galactose metabolism: 4, 2
- Xylan Metabolism: 4, 2
- Tyrosine metabolism: 3, 1
- Citric Acid Cycle: 3, 2
- Riboflavin metabolism: 3, 2
- Purine metabolism: 3, 1
- Carbohydrates and related molecules: 3, 3
- Starch and sucrose metabolism: 3, 6
- Aromatic Compound degradation: 3, 1
- Butanoate metabolism: 3, 1
- Pyrimidine metabolism: 3, 3
- Glycine, serine, alanine, and threonine metabolism: 3, 2
- Mannan Metabolism: 3, 1
- Fatty Acid Degradation: 2, 1
- Propanoate metabolism: 2, 2
- Alternate Carbon and Nitrogen source, Amines and Polyamines Metabolism: 2, 1
- Fatty acid synthesis: 2, 0
- Folate biosynthesis: 2, 2
- Lysine metabolism: 2, 0
- Polyprenyl Metabolism: 2, 1
- Glucan Metabolism: 2, 2
- Nitrogen metabolism: 2, 1
- Vitamins and Cofactor Biosynthesis: 2, 0
- Biomass and maintenance functions: 2, 1
- Pentose and glucuronate interconversions: 2, 1
- Aminosugars metabolism: 1, 0
- Nucleotides: 1, 1
- Coenzymes and prosthetic groups: 1, 0
- Purine metabolism (De novo): 1, 2
- IMP Biosynthesis: 1, 1
- Tryptophan metabolism: 1, 1
- Starch metabolism: 1, 1
- ARG transport: 1, 0
- Other function: 1, 0
- Transport, ABC system: 1, 0
- Secondary transporters: 1, 0
- Lysine biosynthesis: 1, 1
- Putative Transporters: 1, 1
- Glycerolipid metabolism: 1, 1
- Glyoxylate Metabolism: 1, 0
- Glycogen Metabolism: 1, 1
- Laminarine Metabolism: 1, 2
- Terpenoid backbone biosynthesis: 1, 1
- Inositol phosphate metabolism: 1, 0
- TCA cycle: 1, 1
- Respiration: 1, 0
- Pyridoxine Metabolism: 1, 0
- Energy Metabolism: 1, 3
- Oxidoreduction of electron transfer metabolites: 1, 0
- Sulfur metabolism: 1, 0
- Lipopolysaccharide biosynthesis: 1, 1

Biomass reaction Biomass reaction: 0.00022315 10-Formyltetrahydrofolate [cytosol] + 0.514035 L-Alanine [cytosol] + 0.00022315 S-Adenosyl-L-methionine [cytosol] + 0.295991 L-Arginine [cytosol] + 0.241217 L-Asparagine [cytosol] + 0.241217 L-Aspartate [cytosol] + 54.1613 ATP [cytosol] + 0.00520851 Calcium [cytosol] + 0.00520851 Chloride [cytosol] + 0.000576388 Coenzyme A [cytosol] + 0.000100067 Co2+ [cytosol] + 0.133598 CTP [cytosol] + 0.000709478 Cu2+ [cytosol] + 0.0916417 L-Cysteine [cytosol] + 0.0261836 DATP [cytosol] + 0.0270352 DCTP [cytosol] + 0.0270352 DGTP [cytosol] + 0.0261836 DTTP [cytosol] + 0.00022315 Flavin adenine dinucleotide oxidized [cytosol] + 0.00671952 Fe2+ [cytosol] + 0.00781326 Fe3+ [cytosol] + 0.263337 L-Glutamine [cytosol] + 0.263337 L-Glutamate [cytosol] + 0.613051 Glycine [cytosol] + 0.215241 GTP [cytosol] + 48.6343 H2O [cytosol] + 0.0948018 L-Histidine [cytosol] + 0.290725 L-Isoleucine [cytosol] + 0.195325 Potassium [cytosol] + 0.0194691 KDO(2)-lipid IV(A) [periplasm] + 0.450835 L-Leucine [cytosol] + 0.343392 L-Lysine [cytosol] + 0.15379 L-Methionine [cytosol] + 0.00868085 Magnesium [cytosol] + 0.00022315 5,10-Methylenetetrahydrofolate [cytosol] + 0.000691466 Mn2+ [cytosol] + 0.000100067 Menaquinol 8 [cytosol] + 0.0139034 Two disacharide linked murein units, pentapeptide crosslinked tetrapeptide (A2pm->D-ala) (middle of chain) [periplasm] + 0.00183223 Nicotinamide adenine dinucleotide [cytosol] + 0.000447301 Nicotinamide adenine dinucleotide phosphate [cytosol] + 0.01788 Phosphatidylethanolamine (dihexadecanoyl, n-C16:0) [cytosol] + 0.045977 Phosphatidylethanolamine (dihexadecanoyl, n-C16:0) [periplasm] + 0.0541905 Phosphatidylethanolamine (dihexadec-9enoyl, n-C16:1) [cytosol] + 0.0210742 Phosphatidylethanolamine (dihexadec-9enoyl, n-C16:1) [periplasm] + 0.18539 L-Phenylalanine [cytosol] + 0.00022315 Protoheme [cytosol] + 0.221204 L-Proline [cytosol] + 0.00022315 Pyridoxal 5'-phosphate [cytosol] + 0.00022315 Riboflavin [cytosol] + 0.215937 L-Serine [cytosol] + 0.00022315 Siroheme [cytosol] + 0.00434092 Sulfate [cytosol] + 0.00022315 5,6,7,8-Tetrahydrofolate [cytosol] + 0.00022315 Thiamine diphosphate [cytosol] + 0.253858 L-Threonine [cytosol] + 0.0568813 L-Tryptophan [cytosol] + 0.137989 L-Tyrosine [cytosol] + 0.144201 UTP [cytosol] + 0.423447 L-Valine [cytosol] + 0.00034123 Zinc [cytosol] => 53.9864 ADP [cytosol] + 53.9864 H+ [cytosol] + 53.982 Phosphate [cytosol] + 0.774424 Diphosphate [cytosol]